Pathway: 2-Oxocarboxylic acid metabolism - Xenorhabdus bovienii SS-2004
KEGG pathway xbo01210
Organism: Xenorhabdus bovienii SS-2004 (Prokaryotes > Bacteria > Enterobacteria > Xenorhabdus)
Derived from the reference map by orthology, which does not show that the pathway is active here.
Class: Pathway map

2-Oxocarboxylic acids, also called 2-oxo acids and alpha-keto acids, are the most elementary set of metabolites that includes pyruvate (2-oxopropanoate), 2-oxobutanoate, oxaloacetate (2-oxosuccinate) and 2-oxoglutarate. This diagram illustrates the architecture of chain extension and modification reaction modules for 2-oxocarboxylic acids. The chain extension module RM001 is a tricarboxylic pathway where acetyl-CoA derived carbon is used to extend the chain length by one. The chain modification modules RM002 (including RM032) and RM033, together with a reductive amination step (RC00006 or RC00036), generate basic and branched-chain amino acids, respectively. The modification module RM030 is used in the biosynthesis of glucosinolates, a class of plant secondary metabolites, for conversion to oxime followed by addition of thio-glucose moiety. Furthermore, the chain extension from 2-oxoadipate to 2-oxosuberate is followed by coenzyme B biosynthesis in methonogenic archaea.

Valine/isoleucine biosynthesis, pyruvate => valine / 2-oxobutanoate => isoleucine (module M00019, complete in this genome)
1) Pyruvate => (S)-2-Acetolactate. (S)-2-Acetolactate + CO2 <=> 2 Pyruvate (R00226, EC 2.2.1.6). Catalysed by acetolactate synthase I/II/III large subunit: ilvI (XBJ1_3488), XBJ1_3901, ilvI (XBJ1_4195); acetolactate synthase I/III small subunit: ilvH (XBJ1_3487); acetolactate synthase II small subunit: ilvM (XBJ1_4194).
2) (S)-2-Acetolactate <=> 3-Hydroxy-3-methyl-2-oxobutanoic acid (R05071, EC 1.1.1.86). Catalysed by ketol-acid reductoisomerase: ilvC (XBJ1_4189).
3) 3-Hydroxy-3-methyl-2-oxobutanoic acid => (R)-2,3-Dihydroxy-3-methylbutanoate. (R)-2,3-Dihydroxy-3-methylbutanoate + NADP+ <=> 3-Hydroxy-3-methyl-2-oxobutanoic acid + NADPH + H+ (R04440, EC 1.1.1.86). Catalysed by ketol-acid reductoisomerase: ilvC.
Alternative to steps 2-3: (S)-2-Acetolactate => (R)-2,3-Dihydroxy-3-methylbutanoate. (R)-2,3-Dihydroxy-3-methylbutanoate + NADP+ <=> (S)-2-Acetolactate + NADPH + H+ (R04439, EC 1.1.1.86). Catalysed by ketol-acid reductoisomerase: ilvC.
4) (R)-2,3-Dihydroxy-3-methylbutanoate => 3-Methyl-2-oxobutanoic acid. (R)-2,3-Dihydroxy-3-methylbutanoate <=> 3-Methyl-2-oxobutanoic acid + H2O (R04441, EC 4.2.1.9). Catalysed by dihydroxy-acid dehydratase: ilvD (XBJ1_4192).
5) 3-Methyl-2-oxobutanoic acid <=> L-Valine. L-Valine + 2-Oxoglutarate <=> 3-Methyl-2-oxobutanoic acid + L-Glutamate (R01214, EC 2.6.1.42). Catalysed by branched-chain amino acid aminotransferase: ilvE (XBJ1_4193).
6) New starting compound: 2-Oxobutanoate => (S)-2-Aceto-2-hydroxybutanoate. Pyruvate + 2-Oxobutanoate <=> (S)-2-Aceto-2-hydroxybutanoate + CO2 (R08648, EC 2.2.1.6). Catalysed by acetolactate synthase I/II/III large subunit: ilvI, XBJ1_3901; acetolactate synthase I/III small subunit: ilvH; acetolactate synthase II small subunit: ilvM.
7) (S)-2-Aceto-2-hydroxybutanoate <=> (R)-3-Hydroxy-3-methyl-2-oxopentanoate (R05069, EC 1.1.1.86). Catalysed by ketol-acid reductoisomerase: ilvC.
8) (R)-3-Hydroxy-3-methyl-2-oxopentanoate => (R)-2,3-Dihydroxy-3-methylpentanoate. (R)-2,3-Dihydroxy-3-methylpentanoate + NADP+ <=> (R)-3-Hydroxy-3-methyl-2-oxopentanoate + NADPH + H+ (R05068, EC 1.1.1.86). Catalysed by ketol-acid reductoisomerase: ilvC.
9) (R)-2,3-Dihydroxy-3-methylpentanoate => (S)-3-Methyl-2-oxopentanoic acid. (R)-2,3-Dihydroxy-3-methylpentanoate <=> (S)-3-Methyl-2-oxopentanoic acid + H2O (R05070, EC 4.2.1.9). Catalysed by dihydroxy-acid dehydratase: ilvD.
10) (S)-3-Methyl-2-oxopentanoic acid <=> L-Isoleucine. L-Isoleucine + 2-Oxoglutarate <=> (S)-3-Methyl-2-oxopentanoic acid + L-Glutamate (R02199, EC 2.6.1.42). Catalysed by branched-chain amino acid aminotransferase: ilvE.

Citrate cycle, first carbon oxidation, oxaloacetate => 2-oxoglutarate (module M00010, complete in this genome)
1) Oxaloacetate + Acetyl-CoA => Citrate. Citrate + CoA <=> Acetyl-CoA + H2O + Oxaloacetate (R00351, EC 2.3.3.1, 2.3.3.5). Catalysed by citrate synthase: gltA (XBJ1_1062); 2-methylcitrate synthase: prpC (XBJ1_1345).
2) Citrate => Isocitrate. Citrate <=> cis-Aconitate + H2O (R01325, EC 4.2.1.3). Catalysed by aconitate hydratase: acnA (XBJ1_2292); aconitate hydratase 2 / 2-methylisocitrate dehydratase: acnB (XBJ1_3452). Then: Isocitrate <=> cis-Aconitate + H2O (R01900, EC 4.2.1.3). Catalysed by aconitate hydratase: acnA; aconitate hydratase 2 / 2-methylisocitrate dehydratase: acnB. Alternatively: Citrate <=> Isocitrate (R01324, EC 4.2.1.3). Catalysed by aconitate hydratase: acnA; aconitate hydratase 2 / 2-methylisocitrate dehydratase: acnB.
3) Isocitrate => 2-Oxoglutarate. Isocitrate + NADP+ <=> Oxalosuccinate + NADPH + H+ (R01899, EC 1.1.1.42). Catalysed by isocitrate dehydrogenase: icd (XBJ1_2828). Then: Oxalosuccinate <=> 2-Oxoglutarate + CO2 (R00268, EC 1.1.1.42). Catalysed by isocitrate dehydrogenase: icd. Alternatively: Isocitrate + NADP+ <=> 2-Oxoglutarate + CO2 + NADPH + H+ (R00267, EC 1.1.1.42). Catalysed by isocitrate dehydrogenase: icd.

Leucine biosynthesis, 2-oxoisovalerate => 2-oxoisocaproate (module M00432, complete in this genome)
1) 3-Methyl-2-oxobutanoic acid + Acetyl-CoA => alpha-Isopropylmalate. alpha-Isopropylmalate + CoA <=> Acetyl-CoA + 3-Methyl-2-oxobutanoic acid + H2O (R01213, EC 2.3.3.13). Catalysed by 2-isopropylmalate synthase: leuA (XBJ1_3493).
2) alpha-Isopropylmalate => (2R,3S)-3-Isopropylmalate. alpha-Isopropylmalate <=> 2-Isopropylmaleate + H2O (R03968, EC 4.2.1.33). Catalysed by 3-isopropylmalate/(R)-2-methylmalate dehydratase large subunit: leuC (XBJ1_1452); 3-isopropylmalate/(R)-2-methylmalate dehydratase small subunit: XBJ1_1453. Then: (2R,3S)-3-Isopropylmalate <=> 2-Isopropylmaleate + H2O (R04001, EC 4.2.1.33). Catalysed by 3-isopropylmalate/(R)-2-methylmalate dehydratase large subunit: leuC; 3-isopropylmalate/(R)-2-methylmalate dehydratase small subunit: XBJ1_1453.
3) (2R,3S)-3-Isopropylmalate => 4-Methyl-2-oxopentanoate. (2R,3S)-3-Isopropylmalate + NAD+ <=> (2S)-2-Isopropyl-3-oxosuccinate + NADH + H+ (R04426, EC 1.1.1.85). Catalysed by 3-isopropylmalate dehydrogenase: leuB (XBJ1_3494). Then: 4-Methyl-2-oxopentanoate + CO2 <=> (2S)-2-Isopropyl-3-oxosuccinate (R01652). Non-enzymatic.

Ornithine biosynthesis, glutamate => ornithine (module M00028, partly present)
1) L-Glutamate => N-Acetyl-L-glutamate. Acetyl-CoA + L-Glutamate <=> CoA + N-Acetyl-L-glutamate (R00259, EC 2.3.1.1). Catalysed by amino-acid N-acetyltransferase: argA (XBJ1_3701).
2) N-Acetyl-L-glutamate => N-Acetyl-L-glutamate 5-phosphate. ATP + N-Acetyl-L-glutamate <=> ADP + N-Acetyl-L-glutamate 5-phosphate (R02649, EC 2.7.2.8). Catalysed by acetylglutamate kinase: argB (XBJ1_4270).
3) N-Acetyl-L-glutamate 5-phosphate => N-Acetyl-L-glutamate 5-semialdehyde. N-Acetyl-L-glutamate 5-semialdehyde + Orthophosphate + NADP+ <=> N-Acetyl-L-glutamate 5-phosphate + NADPH + H+ (R03443, EC 1.2.1.38). Catalysed by N-acetyl-gamma-glutamyl-phosphate reductase: argC (XBJ1_4271).
4) N-Acetyl-L-glutamate 5-semialdehyde => N-Acetylornithine. Reaction R02283. No gene is listed for this step.
5) N-Acetylornithine => L-Ornithine. N-Acetylornithine + H2O <=> Acetate + L-Ornithine (R00669, EC 3.5.1.16). Catalysed by acetylornithine deacetylase: argE (XBJ1_4272).

Isoleucine biosynthesis, pyruvate => 2-oxobutanoate (module M00535, partly present)
1) Pyruvate => (R)-2-Methylmalate. Reaction R07399. No gene is listed for this step.
2) (R)-2-Methylmalate => 2-Methylmaleate. (R)-2-Methylmalate <=> 2-Methylmaleate + H2O (R03896, EC 4.2.1.35). Catalysed by 3-isopropylmalate/(R)-2-methylmalate dehydratase large subunit: leuC; 3-isopropylmalate/(R)-2-methylmalate dehydratase small subunit: XBJ1_1453.
3) 2-Methylmaleate => D-erythro-3-Methylmalate. 2-Methylmaleate + H2O <=> D-erythro-3-Methylmalate (R03898, EC 4.2.1.35). Catalysed by 3-isopropylmalate/(R)-2-methylmalate dehydratase large subunit: leuC; 3-isopropylmalate/(R)-2-methylmalate dehydratase small subunit: XBJ1_1453.
4) D-erythro-3-Methylmalate => 2-Oxobutanoate. 2-Oxobutanoate + CO2 + NADH + H+ <=> D-erythro-3-Methylmalate + NAD+ (R00994, EC 1.1.1.85). Catalysed by 3-isopropylmalate dehydrogenase: leuB.

Further reactions
L-Aspartate => 4-Phospho-L-aspartate. ATP + L-Aspartate <=> ADP + 4-Phospho-L-aspartate (R00480, EC 2.7.2.4). Catalysed by aspartate kinase: lysC (XBJ1_4003).
4-Phospho-L-aspartate => L-Aspartate 4-semialdehyde. L-Aspartate 4-semialdehyde + Orthophosphate + NADP+ <=> 4-Phospho-L-aspartate + NADPH + H+ (R02291, EC 1.2.1.11). Catalysed by aspartate-semialdehyde dehydrogenase: asd (XBJ1_0008).
2-Oxoglutarate <=> L-Glutamate. L-Alanine + 2-Oxoglutarate <=> Pyruvate + L-Glutamate (R00258, EC 2.6.1.2). Catalysed by alanine-synthesizing transaminase: yfbQ (XBJ1_2928).
Links 2-Oxoglutarate + L-Phenylalanine and L-Glutamate + Phenylpyruvate. L-Phenylalanine + 2-Oxoglutarate <=> Phenylpyruvate + L-Glutamate (R00694, EC 2.6.1.1). Catalysed by aspartate aminotransferase: aspC (XBJ1_0796).
Links 2-Oxoglutarate + L-Tyrosine and L-Glutamate + 3-(4-Hydroxyphenyl)pyruvate. L-Tyrosine + 2-Oxoglutarate <=> 3-(4-Hydroxyphenyl)pyruvate + L-Glutamate (R00734, EC 2.6.1.1). Catalysed by aspartate aminotransferase: aspC.
2-Oxoglutarate => Succinyl-CoA. 2-Oxoglutarate + CoA + NAD+ <=> Succinyl-CoA + CO2 + NADH + H+ (R08549, EC 1.2.1.105). Catalysed by 2-oxoglutarate dehydrogenase E1 component: sucA (XBJ1_1057); dihydrolipoyl dehydrogenase: lpd (XBJ1_3453); 2-oxoglutarate dehydrogenase E2 component (dihydrolipoamide succinyltransferase): sucB (XBJ1_1056).
2-Oxoadipate => Glutaryl-CoA. 2-Oxoadipate + CoA + NAD+ <=> Glutaryl-CoA + CO2 + NADH + H+ (R01933, EC 1.2.1.-). Catalysed by dihydrolipoyl dehydrogenase: lpd; 2-oxoglutarate dehydrogenase E2 component (dihydrolipoamide succinyltransferase): sucB.
Pyruvate => Acetyl-CoA. Pyruvate + CoA + NAD+ <=> Acetyl-CoA + CO2 + NADH + H+ (R00209, EC 1.2.1.104). Catalysed by pyruvate dehydrogenase E1 component: aceE (XBJ1_3455); dihydrolipoyl dehydrogenase: lpd; pyruvate dehydrogenase E2 component (dihydrolipoyllysine-residue acetyltransferase): aceF (XBJ1_3454).
3-Methyl-2-oxobutanoic acid => 2-Methylpropanoyl-CoA. 3-Methyl-2-oxobutanoic acid + CoA + NAD+ <=> 2-Methylpropanoyl-CoA + CO2 + NADH + H+ (R01210, EC 1.2.1.25). Catalysed by dihydrolipoyl dehydrogenase: lpd.
2-Oxobutanoate <=> (S)-2-Aminobutanoate. (S)-2-Aminobutanoate + 2-Oxoglutarate <=> 2-Oxobutanoate + L-Glutamate (R10991, EC 2.6.1.42). Catalysed by branched-chain amino acid aminotransferase: ilvE.
(S)-3-Methyl-2-oxopentanoic acid => (S)-2-Methylbutanoyl-CoA. (S)-3-Methyl-2-oxopentanoic acid + CoA + NAD+ <=> (S)-2-Methylbutanoyl-CoA + CO2 + NADH + H+ (R03171, EC 1.2.1.25). Catalysed by dihydrolipoyl dehydrogenase: lpd.
Oxaloacetate <=> L-Aspartate. L-Aspartate + 2-Oxoglutarate <=> Oxaloacetate + L-Glutamate (R00355, EC 2.6.1.1). Catalysed by aspartate aminotransferase: aspC.
alpha-Isopropylmalate => (2R,3S)-3-Isopropylmalate. (2R,3S)-3-Isopropylmalate <=> alpha-Isopropylmalate (R10170, EC 4.2.1.33). Catalysed by 3-isopropylmalate/(R)-2-methylmalate dehydratase large subunit: leuC; 3-isopropylmalate/(R)-2-methylmalate dehydratase small subunit: XBJ1_1453.
(2R,3S)-3-Isopropylmalate => 4-Methyl-2-oxopentanoate. (2R,3S)-3-Isopropylmalate + NAD+ <=> 4-Methyl-2-oxopentanoate + CO2 + NADH + H+ (R10052, EC 1.1.1.85). Catalysed by 3-isopropylmalate dehydrogenase: leuB.
4-Methyl-2-oxopentanoate <=> L-Leucine. L-Leucine + 2-Oxoglutarate <=> 4-Methyl-2-oxopentanoate + L-Glutamate (R01090, EC 2.6.1.42). Catalysed by branched-chain amino acid aminotransferase: ilvE.
4-Methyl-2-oxopentanoate => 3-Methylbutanoyl-CoA. 4-Methyl-2-oxopentanoate + CoA + NAD+ <=> 3-Methylbutanoyl-CoA + CO2 + NADH + H+ (R01651, EC 1.2.1.25). Catalysed by dihydrolipoyl dehydrogenase: lpd.
2-(2'-Methylthio)ethylmalic acid <=> 3-(2'-Methylthio)ethylmalic acid (R08620, EC 4.2.1.170). Catalysed by 3-isopropylmalate/(R)-2-methylmalate dehydratase large subunit: leuC.
Links 2-Oxo-5-methylthiopentanoic acid and Homomethionine. 2-Oxo-5-methylthiopentanoic acid + L-Amino acid <=> Homomethionine + 2-Oxo acid (R08622, EC 2.6.1.-). Catalysed by branched-chain amino acid aminotransferase: ilvE.
2-(3'-Methylthio)propylmalic acid <=> 3-(3'-Methylthio)propylmalic acid (R08624, EC 4.2.1.170). Catalysed by 3-isopropylmalate/(R)-2-methylmalate dehydratase large subunit: leuC.
Links 2-Oxo-6-methylthiohexanoic acid and Dihomomethionine. 2-Oxo-6-methylthiohexanoic acid + L-Amino acid <=> Dihomomethionine + 2-Oxo acid (R08626, EC 2.6.1.-). Catalysed by branched-chain amino acid aminotransferase: ilvE.
2-(4'-Methylthio)butylmalic acid <=> 3-(4'-Methylthio)butylmalic acid (R08628, EC 4.2.1.170). Catalysed by 3-isopropylmalate/(R)-2-methylmalate dehydratase large subunit: leuC.
2-(5'-Methylthio)pentylmalic acid <=> 3-(5'-Methylthio)pentylmalic acid (R08634, EC 4.2.1.170). Catalysed by 3-isopropylmalate/(R)-2-methylmalate dehydratase large subunit: leuC.
2-(6'-Methylthio)hexylmalic acid <=> 3-(6'-Methylthio)hexylmalic acid (R08641, EC 4.2.1.170). Catalysed by 3-isopropylmalate/(R)-2-methylmalate dehydratase large subunit: leuC.
2-(7'-Methylthio)heptylmalic acid <=> 3-(7'-Methylthio)heptylmalic acid (R08645, EC 4.2.1.170). Catalysed by 3-isopropylmalate/(R)-2-methylmalate dehydratase large subunit: leuC.

Modules complete in this genome
Valine/isoleucine biosynthesis, pyruvate => valine / 2-oxobutanoate => isoleucine (M00019)
Citrate cycle, first carbon oxidation, oxaloacetate => 2-oxoglutarate (M00010)
Citrate cycle, second carbon oxidation, 2-oxoglutarate => oxaloacetate (M00011)
Leucine biosynthesis, 2-oxoisovalerate => 2-oxoisocaproate (M00432)
Pyruvate oxidation, pyruvate => acetyl-CoA (M00307)
